pyruvate fermentation to acetoin III in an organism or community that the file does not name
Subsystem of UTI89 (PaulineGHG/aucomana), a genome-scale metabolic model of an organism or community that the file does not name. It holds 3 reactions and 1 gene.

- pyruvate + H+ => acetaldehyde + CO2 in the cytosol. Pyruvate carboxy-lyase, encoded by UTI89_C0874.
- pyruvate + acetaldehyde + H+ => acetoin + CO2 in the cytosol. pyruvate decarboxylase (acetoin-forming), encoded by UTI89_C0874.
- 2 acetaldehyde => acetoin in the cytosol. Acetaldehyde condensation, encoded by UTI89_C0874.